adenosine ribonucleotides de novo biosynthesis in an organism or community that the file does not name
Subsystem of Generated by homology with MetaCyc database (JunGeng/Microbiota-D3), a genome-scale metabolic model of an organism or community that the file does not name. It holds 3 reactions and 3 genes.

- GTP + IMP + L-aspartate => adenylo-succinate + GDP + 2 H+ + phosphate in the system. adenylosuccinate synthetase;adenylosuccinate synthase (EC 6.3.4.4), encoded by WP_024852522.1.
- adenylo-succinate <=> AMP + fumarate in the system. adenylosuccinate lyase (EC 4.3.2.2), encoded by WP_024854538.1.
- AMP + ATP <=> 2 ADP in the system. adenylate kinase;AMP kinase (EC 2.7.4.3), encoded by WP_022037026.1.